# Cardiolipin Biosynthesis CL(i-12:0/a-21:0/i-14:0/i-12:0) (SMP0050563, PW051471)

Organism: Homo sapiens
Category: Disease

## Description
Cardiolipin (CL) is an important component of the inner mitochondrial membrane where it constitutes about 20% of the total lipid composition. It is essential for the optimal function of numerous enzymes that are involved in mitochondrial energy metabolism. (Wikipedia) Cardiolipin biosynthesis occurs mainly in the mitochondria, but there also exists an alternative synthesis route for CDP-diacylglycerol that takes place in the endoplasmic reticulum. This second route may supplement this pathway. All membrane-localized enzymes are coloured dark green in the image. First, dihydroxyacetone phosphate (or glycerone phosphate) from glycolysis is used by the cytosolic enzyme glycerol-3-phosphate dehydrogenase [NAD(+)] to synthesize sn-glycerol 3-phosphate. Second, the mitochondrial outer membrane enzyme glycerol-3-phosphate acyltransferase esterifies an acyl-group to the sn-1 position of sn-glycerol 3-phosphate to form 1-acyl-sn-glycerol 3-phosphate (lysophosphatidic acid or LPA). Third, the enzyme 1-acyl-sn-glycerol-3-phosphate acyltransferase converts LPA into phosphatidic acid (PA or 1,2-diacyl-sn-glycerol 3-phosphate) by esterifying an acyl-group to the sn-2 position of the glycerol backbone. PA is then transferred to the inner mitochondrial membrane to continue cardiolipin synthesis. Fourth, magnesium-dependent phosphatidate cytidylyltransferase catalyzes the conversion of PA into CDP-diacylglycerol. Fifth, CDP-diacylglycerol--glycerol-3-phosphate 3-phosphatidyltransferase synthesizes phosphatidylglycerophosphate (PGP). Sixth, phosphatidylglycerophosphatase and protein-tyrosine phosphatase dephosphorylates PGP to form phosphatidylglycerol (PG). Last, cardiolipin synthase catalyzes the synthesis of cardiolipin by transferring a phosphatidyl group from a second CDP-diacylglycerol to PG. It requires a divalent metal cation cofactor. Newly synthesized cardiolipins undergo remodeling, a process carried out by the enzyme tafazzin. A mutated tafazzin gene disrupts this post-synthetic remodeling and causes Barth syndrome (BTHS), an X-linked human disease (PMID: 16973164). BTHS patients seem to lack acyl specificity and consequently, many potential cardiolipin species can exist (PMID: 16226238).

## Reactions
1. NADH + Dihydroxyacetone phosphate + Hydrogen Ion => NAD + Glycerol 3-phosphate; enzyme: Glycerol-3-phosphate dehydrogenase [NAD(+)], cytoplasmic (GPD1)
2. Isododecanoyl-CoA + Glycerol 3-phosphate => Coenzyme A + LPA(i-12:0/0:0); enzyme: Glycerol-3-phosphate acyltransferase 1, mitochondrial (GPAM)
3. LPA(i-12:0/0:0) + Anteisoheneicosanoyl-CoA => Coenzyme A + PA(i-12:0/a-21:0); enzyme: 1-acyl-sn-glycerol-3-phosphate acyltransferase epsilon (AGPAT5)
4. Cytidine triphosphate + PA(i-12:0/a-21:0) => CDP-DG(i-12:0/a-21:0) + Pyrophosphate; enzyme: Phosphatidate cytidylyltransferase 2 (CDS2); EC 2.7.7.41
5. CDP-DG(i-12:0/a-21:0) + Glycerol 3-phosphate => Cytidine monophosphate + PGP(i-12:0/a-21:0); enzyme: CDP-diacylglycerol--glycerol-3-phosphate 3-phosphatidyltransferase, mitochondrial (PGS1); EC 2.7.8.5
6. Water + PGP(i-12:0/a-21:0) => Phosphate + PG(i-12:0/a-21:0); enzyme: Phosphatidylglycerophosphatase and protein-tyrosine phosphatase 1 (PTPMT1)
7. CDP-DG(i-14:0/i-12:0) + PG(i-12:0/a-21:0) => Cytidine monophosphate + CL(i-12:0/a-21:0/i-14:0/i-12:0); enzyme: Cardiolipin synthase (CRLS1)

## Linked pathways
Glycolysis via Dihydroxyacetone phosphate

## Proteins
Phosphatidate cytidylyltransferase 2 (CDS2, O95674); Cardiolipin synthase (CRLS1, Q9UJA2); CDP-diacylglycerol--glycerol-3-phosphate 3-phosphatidyltransferase, mitochondrial (PGS1, Q32NB8); Glycerol-3-phosphate acyltransferase 1, mitochondrial (GPAM, Q9HCL2); Glycerol-3-phosphate dehydrogenase [NAD(+)], cytoplasmic (GPD1, P21695); Phosphatidylglycerophosphatase and protein-tyrosine phosphatase 1 (PTPMT1, Q8WUK0); 1-acyl-sn-glycerol-3-phosphate acyltransferase epsilon (AGPAT5, Q9NUQ2)

## Metabolites
Anteisoheneicosanoyl-CoA; CDP-DG(i-12:0/a-21:0); CDP-DG(i-14:0/i-12:0); CL(i-12:0/a-21:0/i-14:0/i-12:0); Coenzyme A; Cytidine monophosphate; Cytidine triphosphate; Dihydroxyacetone phosphate; Glycerol 3-phosphate; Hydrogen Ion; Isododecanoyl-CoA; LPA(i-12:0/0:0); NAD; NADH; PA(i-12:0/a-21:0); PG(i-12:0/a-21:0); PGP(i-12:0/a-21:0); Phosphate; Pyrophosphate; Water

## References
PMID 16678169, PMID 21173190, PMID 22409430, PMID 18238778, PMID 16460752, PMID 24549054, PMID 7772607, PMID 14702039, PMID 17974005